AGORA2 Staphylococcus epidermidis VCU065: Pentose phosphate pathway
Organism: Staphylococcus epidermidis VCU065
23 reactions and 32 genes.

reaction | equation | compartment | EC | gene rule | PMID
DRBK: Deoxyribokinase | ATP + 2-deoxy-D-ribose => 2-deoxy-D-ribose 5-phosphate(2-) + ADP + proton | cytosol | 2.7.1.15 | rbsK or SEVCU065_RS00675 | -
DRPAr: 2-Deoxy-D-ribose-5-phosphate acetaldehyde-lyase | 2-deoxy-D-ribose 5-phosphate(2-) <=> Acetaldehyde + Glyceraldehyde 3-phosphate | cytosol | 4.1.2.4 | SEVCU065_RS08010 or WP_002485044.1 | -
TALA: Transaldolase | Glyceraldehyde 3-phosphate + Sedoheptulose 7-phosphate <=> D-Erythrose 4-phosphate + D-Fructose 6-phosphate | cytosol | 2.2.1.2 | 904324.3.865_41.peg | -
FBA3: Sedoheptulose 1,7-bisphosphate D-glyceraldehyde-3-phosphate-lyase | Sedoheptulose 1,7-bisphosphate <=> Dihydroxyacetone phosphate + D-Erythrose 4-phosphate | cytosol | 4.1.2.13 | SEVCU065_RS08075 or SEVCU065_RS01980 | -
TKT2: Transketolase | D-Erythrose 4-phosphate + D-xylulose 5-phosphate(2-) <=> D-Fructose 6-phosphate + Glyceraldehyde 3-phosphate | cytosol | 2.2.1.1 | 904324.3.1481_42.peg | -
TKT1: Transketolase | alpha-D-Ribose 5-phosphate + D-xylulose 5-phosphate(2-) <=> Glyceraldehyde 3-phosphate + Sedoheptulose 7-phosphate | cytosol | 2.2.1.1 | 904324.3.1481_42.peg | -
PFK_3: ATPSedoheptulose 7-phosphate 1-phosphotransferase | ATP + Sedoheptulose 7-phosphate => ADP + proton + Sedoheptulose 1,7-bisphosphate | cytosol | 2.7.1.11 | (SEVCU065_RS10340 or WP_032604252.1) or (SEVCU065_RS07385 or WP_002469116.1 or SEVCU065_RS07390) | -
r0570: 2-Deoxy-D-Ribose 1-Phosphate 1, 5-Phosphomutase Ec:5.4.2.7 | 2-Deoxy-D-ribose 1-phosphate <=> 2-deoxy-D-ribose 5-phosphate(2-) | cytosol | 5.4.2.7 | WP_002495578.1 or SEVCU065_RS08020 | -
G6PBDH: beta-D-Glucose-6-phosphateNADP+ 1-oxoreductase | beta-D-glucose 6-phosphate + Nicotinamide adenine dinucleotide phosphate <=> 6-phospho-D-glucono-1,5-lactone + proton + Nicotinamide adenine dinucleotide phosphate - reduced | cytosol | 1.1.1.49 | 904324.3.1010_46.peg or 904324.3.527_46.peg or 904324.3.529_46.peg | -
PGL: 6-Phosphogluconolactonase | 6-phospho-D-glucono-1,5-lactone + Water => 6-Phospho-D-gluconate + proton | cytosol | 3.1.1.31 | 904324.3.1679_32.peg | -
GND: Phosphogluconate Dehydrogenase | 6-Phospho-D-gluconate + Nicotinamide adenine dinucleotide phosphate => Carbon dioxide + Nicotinamide adenine dinucleotide phosphate - reduced + D-ribulose 5-phosphate(2-) | cytosol | 1.1.1.351, 1.1.1.44 | 904324.3.1013_18.peg | -
RPE: Ribulose 5-Phosphate 3-Epimerase | D-ribulose 5-phosphate(2-) <=> D-xylulose 5-phosphate(2-) | cytosol | 5.1.3.1 | SEVCU065_RS05770 or rpe | -
G6PDH2: glucose 6-phosphate dehydrogenase | D-Glucose 6-phosphate + Nicotinamide adenine dinucleotide phosphate => 6-phospho-D-glucono-1,5-lactone + proton + Nicotinamide adenine dinucleotide phosphate - reduced | cytosol | - | 904324.3.1010_46.peg or 904324.3.527_46.peg or 904324.3.529_46.peg | -
GNK: gluconokinase | ATP + D-gluconate => 6-Phospho-D-gluconate + ADP + proton | cytosol | 2.7.1.12 | SEVCU065_RS00895 or SEVCU065_RS00895 | -
GNOX: beta-D-Glucose:NAD+ 1-oxoreductase | beta D-glucose + Nicotinamide adenine dinucleotide <=> Gluconolactone + proton + Nicotinamide adenine dinucleotide - reduced | cytosol | 1.1.1.47 | 904324.3.2097_16.peg | -
GNOXy: beta-D-Glucose:NADP+ 1-oxoreductase | beta D-glucose + Nicotinamide adenine dinucleotide phosphate <=> Gluconolactone + proton + Nicotinamide adenine dinucleotide phosphate - reduced | cytosol | 1.1.1.47 | 904324.3.2097_16.peg | -
PPM: Phosphopentomutase | alpha-D-Ribose 1-phosphate <=> alpha-D-Ribose 5-phosphate | cytosol | 5.4.2.-, 5.4.2.2, 5.4.2.7 | WP_002495578.1 or SEVCU065_RS08020 | -
PRPPS: Phosphoribosylpyrophosphate Synthetase | ATP + alpha-D-Ribose 5-phosphate <=> AMP + proton + 5-Phospho-alpha-D-ribose 1-diphosphate | cytosol | 2.7.6.1 | EQW00_RS11410 or SEVCU065_RS03805 | -
RBK: Ribokinase | ATP + D-ribose => ADP + proton + alpha-D-Ribose 5-phosphate | cytosol | 2.7.1.15 | SEVCU065_RS00675 or rbsK | -
RBK_D: D-Ribulokinase | ATP + D-ribulose => ADP + proton + D-ribulose 5-phosphate(2-) | cytosol | 2.7.1.47 | (SEVCU065_RS00205 or EQW00_RS03080) or (WP_001829971.1 or SEVCU065_RS08220) | -
RBK_L1: L-ribulokinase (L-ribulose) | ATP + L-Ribulose => ADP + proton + L-Ribulose 5-phosphate | cytosol | 2.7.1.16 | EQW00_RS03080 or SEVCU065_RS00205 | -
XYLTD_Dr: Xylitol Dehydrogenase (D-Xyulose-Forming) | Nicotinamide adenine dinucleotide + xylitol <=> proton + Nicotinamide adenine dinucleotide - reduced + D-xylulose | cytosol | 1.1.1.9 | SEVCU065_RS07360 | -
XYLK: Xylulokinase | ATP + D-xylulose => ADP + proton + D-xylulose 5-phosphate(2-) | cytosol | 2.7.1.17 | SEVCU065_RS00670 | -